# Nitrogen cycle - Staphylococcus aureus subsp. aureus MW2 (CA-MRSA)
KEGG pathway sam01310
Organism: Staphylococcus aureus subsp. aureus MW2 (CA-MRSA) (Prokaryotes > Bacteria > Bacilli > Staphylococcus)
Genes are placed on KEGG's reference pathway by orthology. The organism may not use every step.
Class: Pathway map

This map is essentially the same as map00910 Nitrogen metabolism, but an emphasis here is how chemical compounds are transformed as a biogeochemical cycle and how different microorganisms are involved in specific transformation processes represented by KEGG module M numbers. They include: nitrogen fixation of converting atmospheric nitrogen to ammonia by diazotrophs, such as Rhizobium and Klebsiella, nitrification or oxidation of ammonia to nitrite and nitrate by denitrifying bacteria, such as Nitrosospira, denitrification or reduction of nitrate ultimately to molecular nitrogen by denitrifying bacteria, such as Pseudomonas, dissimilatory nitrate reduction from nitrate to ammonia by many bacteria including Enterobacteria, and annamox or anaerobic ammonium oxidation for conversion of nitrite and ammonium ion directly to molecular nitrogen by certain Planctomycetota. In the nitrogen cycle, eukaryotes are involved only in the energy-consuming assimilatory nitrate reduction. More details of organism groups responsible for each transformation step can be viewed from Taxonomy mapping.

## Dissimilatory nitrate reduction, nitrate => ammonia (module M00530, partly present)
1) Nitrate => Nitrite. Nitrite + Acceptor + H2O <=> Nitrate + Reduced acceptor (R00798, EC 1.7.99.-). Catalysed by nitrate reductase / nitrite oxidoreductase, alpha subunit: narG (MW2319); nitrate reductase / nitrite oxidoreductase, beta subunit: narH (MW2318); nitrate reductase gamma subunit: narI (MW2316). Alternatively: Nitrate + Hydroquinone <=> Nitrite + Quinone + H2O (R09497, EC 1.7.5.1). Catalysed by nitrate reductase / nitrite oxidoreductase, alpha subunit: narG; nitrate reductase / nitrite oxidoreductase, beta subunit: narH; nitrate reductase gamma subunit: narI.
2) Nitrite => Ammonia. Ammonia + 3 NAD+ + 2 H2O <=> Nitrite + 3 NADH + 3 H+ (R00787, EC 1.7.1.4). Catalysed by nitrite reductase [NAD(P)H] small subunit: nasE (MW2321); nitrite reductase [NAD(P)H] large subunit: nasD (MW2322).
